One subsystem of miBC2022_Adlercreutzia_murintestinalis_DSM112345-draft (thh32/MiMiC2), a genome-scale metabolic model of an organism or community that the file does not name: 5 reactions and 1 gene.

1. D-glucose-6-phosphate aldose-ketose-isomerase, EC 5.3.1.9
   D-glucose-6-phosphate <-> D-fructose-6-phosphate  (cytosol)

2. beta-D-Glucose 6-phosphate ketol-isomerase, EC 5.3.1.9
   beta-D-Glucose 6-phosphate <-> D-fructose-6-phosphate  (cytosol)

3. sn-Glycerol-3-phosphate:NAD+ 2-oxidoreductase, EC 1.1.1.8
   H+ + NADH + Glycerone-phosphate -> NAD + Glycerol-3-phosphate  (cytosol)
   Genes: NODE_17_length_55302_cov_15.237284_2193_3188

4. alpha-D-Glucose 6-phosphate ketol-isomerase, EC 5.3.1.9
   D-glucose-6-phosphate <-> beta-D-Glucose 6-phosphate  (cytosol)

5. alpha-D-Glucose 6-phosphate ketol-isomerase, EC 5.3.1.9
   6-O-phosphonato-alpha-D-glucopyranose <-> 6-O-phosphonato-beta-D-fructofuranose  (cytosol)

Subsystem: 1,3-propanediol biosynthesis (engineered)